Vitamin B2 metabolism in Salmonella enterica subsp enterica serovar Enteritidis str CDC 2010K 1455
Subsystem of AGORA2 Salmonella enterica subsp enterica serovar Enteritidis str CDC 2010K 1455, a genome-scale metabolic model of Salmonella enterica subsp enterica serovar Enteritidis str CDC 2010K 1455, version 2.01. It holds 13 reactions and 13 genes.

reaction | equation | compartment | EC | gene rule | PMID
3,4-Dihydroxy-2-butanone-4-phosphate synthase | D-ribulose 5-phosphate(2-) => 3,4-dihydroxy-2-butanone 4-phosphate + Formate + H+ | cytosol | 4.1.99.12 | 886724.3.2313_6.peg | -
riboflavin synthase | 4-(1-D-Ribitylamino)-5-aminouracil + 3,4-dihydroxy-2-butanone 4-phosphate => 6,7-Dimethyl-8-(1-D-ribityl)lumazine + 2 H2O + phosphate | cytosol | 2.5.1.9 | 886724.3.4531_8.peg | -
riboflavin synthase | 2 6,7-Dimethyl-8-(1-D-ribityl)lumazine => 4-(1-D-Ribitylamino)-5-aminouracil + Riboflavin | cytosol | 2.5.1.9 | 886724.3.778_10.peg | -
Riboflavin Kinase | ATP + Riboflavin => ADP + FMN + H+ | cytosol | 2.7.1.26 | 886724.3.649_19_17.peg | -
FMN Adenylyltransferase | ATP + FMN + H+ => FAD + Diphosphate | cytosol | 2.7.7.2 | 886724.3.649_19_17.peg | -
diaminohydroxyphosphoribosylaminopryrimidine deaminase (25drapp) | 2,5-Diamino-6-(ribosylamino)-4-(3H)-pyrimidinone 5-phosphate + H2O + H+ => 5-Amino-6-(5-phosphoribosylamino)uracil + Ammonium | cytosol | 3.5.4.26 | 886724.3.4532_2_5.peg | -
5-amino-6-(5-phosphoribosylamino)uracil reductase | 5-Amino-6-(5-phosphoribosylamino)uracil + H+ + NADPH => 5-Amino-6-(5-phosphoribitylamino)uracil + NADP+ | cytosol | 1.1.1.193 | 886724.3.4532_2_5.peg | -
pyrimidine phosphatase | 5-Amino-6-(5-phosphoribitylamino)uracil + H2O => 4-(1-D-Ribitylamino)-5-aminouracil + phosphate | cytosol | 3.1.3.- | - | -
Ferroxidase | 4 Fe2+ + 4 H+ + O2 => 4 Fe3+ + 2 H2O | cytosol | 1.16.3.1 | SEEE1455_RS31835 | -
GTP cyclohydrolase II | GTP + 3 H2O => 2,5-Diamino-6-hydroxy-4-(5-phosphoribosylamino)-pyrimidine + Formate + 2 H+ + Diphosphate | cytosol | 3.5.4.25 | 886724.3.1030.peg | -
diaminohydroxyphosphoribosylaminopyrimidine deaminase | 2,5-Diamino-6-hydroxy-4-(5-phosphoribosylamino)-pyrimidine + H2O + H+ => 5-Amino-6-(5-phosphoribosylamino)uracil + Ammonium | cytosol | 3.5.4.26 | SEEE1455_RS45000 and SEEE1455_RS45000 | -
GTP diphosphokinase | ATP + GTP => AMP + Guanosine 3-diphosphate 5-triphosphate + H+ | cytosol | 2.7.6.5 | SEEE1455_RS35895 or SEEE1455_RS37855 | -
5-Nucleotidase (dTMP) | H2O + NMN => phosphate + N-Ribosylnicotinamide | cytosol | 3.1.3.35, 3.1.3.5, 3.1.3.89 | (SEEE1455_RS26880 or SEEE1455_RS43005) or SEEE1455_RS31285 | -

Genes: 886724.3.4532_2_5.peg, 886724.3.2313_6.peg, SEEE1455_RS45000, SEEE1455_RS31835, 886724.3.649_19_17.peg, 886724.3.1030.peg, SEEE1455_RS35895, SEEE1455_RS37855, SEEE1455_RS26880, SEEE1455_RS43005, SEEE1455_RS31285, 886724.3.4531_8.peg, 886724.3.778_10.peg